One subsystem of phaeogem Ectocarpus sp3 FEMALE, a genome-scale metabolic model of Ectocarpus: 17 reactions and 38 genes.

reaction | equation | compartment | EC | gene rule | PMID
3-oxo-meristoyl-[acyl-carrier protein] reductase | a 3-oxotetradecanoyl-[acp] + NADPH + H+ → a (3R)-3-hydroxytetradecanoyl-[acp] + NADP+ | cytosol | - | (Ecto_sp3_F_contig6558_14614_1) or (Ecto_sp3_F_contig17085_4656_1) or (Ecto_sp3_F_contig1894_5483_1) or (Ecto_sp3_F_contig6716_14792_1) or (Ecto_sp3_F_contig3660_10193_1 and Ecto_sp3_F_contig645_14515_1) or (Ecto_sp3_F_contig2598_7807_1) or (Ecto_sp3_F_contig20608_6147_1) or (Ecto_sp3_F_contig1894_5483_1 and Ecto_sp3_F_contig52196_12821_1) or (Ecto_sp3_F_contig6716_14792_1 and Ecto_sp3_F_contig639_14436_1) or (Ecto_sp3_F_contig52196_12821_1) or (Ecto_sp3_F_contig41017_10966_1 and Ecto_sp3_F_contig6558_14614_1) or (Ecto_sp3_F_contig821_16411_1) | -
(3R)-3-Hydroxypalmitoyl-[acyl-carrier-protein] hydro-lyase | a (3R)-3-hydroxytetradecanoyl-[acp] → a (2E)-tetradec-2-enoyl-[acp] + H2O | cytosol | - | Ecto_sp3_F_contig2813_8382_1 | -
trans tetradec-2-enoyl-[acp] reductase | a (2E)-tetradec-2-enoyl-[acp] + NADH + H+ → NAD+ + a myristoyl-[acp] | cytosol | - | (Ecto_sp3_F_contig5063_12590_1) or (Ecto_sp3_F_contig1453_3262_1) | -
3-oxo-palmitoyl-[acyl-carrier protein] synthase | a myristoyl-[acp] + a malonyl-[acp] + H+ → a 3-oxohexadecanoyl-[acp] + CO2 + a soluble [acyl-carrier protein] | cytosol | - | (Ecto_sp3_F_contig5524_13276_1) or (Ecto_sp3_F_contig2926_8662_1) or (Ecto_sp3_F_contig8010_16192_1) or (Ecto_sp3_F_contig5524_13276_1 and Ecto_sp3_F_contig2926_8662_1) | -
3-oxo-palmitoyl-[acyl-carrier protein] reductase | H+ + a 3-oxohexadecanoyl-[acp] + NADPH → a (3R)-3-hydroxyhexadecanoyl-[acp] + NADP+ | cytosol | - | (Ecto_sp3_F_contig20608_6147_1) or (Ecto_sp3_F_contig17085_4656_1) or (Ecto_sp3_F_contig1894_5483_1) or (Ecto_sp3_F_contig6558_14614_1) or (Ecto_sp3_F_contig6716_14792_1) or (Ecto_sp3_F_contig1894_5483_1 and Ecto_sp3_F_contig52196_12821_1) or (Ecto_sp3_F_contig6716_14792_1 and Ecto_sp3_F_contig639_14436_1) or (Ecto_sp3_F_contig52196_12821_1) or (Ecto_sp3_F_contig41017_10966_1 and Ecto_sp3_F_contig6558_14614_1) | -
(3R)-3-hydroxypalmitoyl-[acyl-carrier protein] hydro-lyase (hexadec-2-enoyl-[acyl-carrier protein]-forming) | a (3R)-3-hydroxyhexadecanoyl-[acp] → H2O + a (2E)-hexadec-2-enoyl-[acp] | cytosol | - | Ecto_sp3_F_contig2813_8382_1 | -
trans hexadecenoyl-[acp] reductase | a (2E)-hexadec-2-enoyl-[acp] + NADH + H+ → a palmitoyl-[acp] + NAD+ | cytosol | - | (Ecto_sp3_F_contig1453_3262_1) or (Ecto_sp3_F_contig5063_12590_1) | -
3-oxo-stearoyl-[acyl-carrier protein] synthase | a palmitoyl-[acp] + a malonyl-[acp] + H+ → a 3-oxooctadecanoyl-[acp] + CO2 + a soluble [acyl-carrier protein] | cytosol | - | Ecto_sp3_F_contig8010_16192_1 | -
3-oxo-stearoyl-[acyl-carrier protein] reductase | a 3-oxooctadecanoyl-[acp] + NADPH + H+ → a (3R)-3-hydroxyoctadecanoyl-[acp] + NADP+ | cytosol | - | (Ecto_sp3_F_contig20608_6147_1) or (Ecto_sp3_F_contig6716_14792_1) or (Ecto_sp3_F_contig1894_5483_1) or (Ecto_sp3_F_contig6558_14614_1) or (Ecto_sp3_F_contig17085_4656_1) or (Ecto_sp3_F_contig1894_5483_1 and Ecto_sp3_F_contig52196_12821_1) or (Ecto_sp3_F_contig41017_10966_1 and Ecto_sp3_F_contig6558_14614_1) or (Ecto_sp3_F_contig6716_14792_1 and Ecto_sp3_F_contig639_14436_1) or (Ecto_sp3_F_contig52196_12821_1) | -
3-hydroxystearoyl-[acyl-carrier protein] dehydratase | a (3R)-3-hydroxyoctadecanoyl-[acp] → a (2E)-octadec-2-enoyl-[acp] + H2O | cytosol | - | Ecto_sp3_F_contig2813_8382_1 | -
trans-octadec-2-enoyl-[acyl-carrier-protein] reductase | a (2E)-octadec-2-enoyl-[acp] + NADH + H+ → a stearoyl-[acp] + NAD+ | cytosol | - | Ecto_sp3_F_contig1453_3262_1 | -
6-O-mycolyl-trehalose-6-phosphatase | 6-O-α-mycolyl-trehalose 6-phosphate + H2O → α, α'-trehalose 6-α-mycolate + phosphate | cytosol | - | (Ecto_sp3_F_contig27374_8174_1 and Ecto_sp3_F_contig27934_8331_1) or (Ecto_sp3_F_contig4463_11572_1) or (Ecto_sp3_F_contig2154_6473_1) or (Ecto_sp3_F_contig18655_5376_1) or (Ecto_sp3_F_contig13801_2809_1) or (Ecto_sp3_F_contig16295_4256_1) or (Ecto_sp3_F_contig27934_8331_1) or (Ecto_sp3_F_contig8038_16214_1) or (Ecto_sp3_F_contig18885_5457_1 and Ecto_sp3_F_contig2518_7592_1) or (Ecto_sp3_F_contig14276_3120_1) or (Ecto_sp3_F_contig18885_5457_1) or (Ecto_sp3_F_contig27374_8174_1 and Ecto_sp3_F_contig18655_5376_1 and Ecto_sp3_F_contig27934_8331_1) or (Ecto_sp3_F_contig3168_9210_1) or (Ecto_sp3_F_contig2518_7592_1) or (Ecto_sp3_F_contig4463_11572_1 and Ecto_sp3_F_contig899_17157_1) or (Ecto_sp3_F_contig9036_17210_1) or (Ecto_sp3_F_contig27374_8174_1) or (Ecto_sp3_F_contig14102_3028_1) or (Ecto_sp3_F_contig899_17157_1) | -
6-O-cis-methoxy-mycolyl-trehalose-6-phosphatase | 6-O-cis-methoxy-mycolyl-trehalose 6-phosphate + H2O → trehalose-cis-methoxy-mono-mycolate + phosphate | cytosol | - | (Ecto_sp3_F_contig2154_6473_1) or (Ecto_sp3_F_contig2518_7592_1) or (Ecto_sp3_F_contig4463_11572_1 and Ecto_sp3_F_contig899_17157_1) or (Ecto_sp3_F_contig16295_4256_1) or (Ecto_sp3_F_contig27934_8331_1) or (Ecto_sp3_F_contig18655_5376_1) or (Ecto_sp3_F_contig8038_16214_1) or (Ecto_sp3_F_contig9036_17210_1) or (Ecto_sp3_F_contig18885_5457_1) or (Ecto_sp3_F_contig3168_9210_1) or (Ecto_sp3_F_contig13801_2809_1) or (Ecto_sp3_F_contig4463_11572_1) or (Ecto_sp3_F_contig18885_5457_1 and Ecto_sp3_F_contig2518_7592_1) or (Ecto_sp3_F_contig899_17157_1) or (Ecto_sp3_F_contig27374_8174_1 and Ecto_sp3_F_contig27934_8331_1) or (Ecto_sp3_F_contig14276_3120_1) or (Ecto_sp3_F_contig27374_8174_1) or (Ecto_sp3_F_contig14102_3028_1) or (Ecto_sp3_F_contig27374_8174_1 and Ecto_sp3_F_contig18655_5376_1 and Ecto_sp3_F_contig27934_8331_1) | -
6-O-trans-methoxy-mycolyl-trehalose-6-phosphatase | 6-O-trans-methoxy-mycolyl-trehalose 6-phosphate + H2O → trehalose-trans-methoxy-mono-mycolate + phosphate | cytosol | - | (Ecto_sp3_F_contig16295_4256_1) or (Ecto_sp3_F_contig18655_5376_1) or (Ecto_sp3_F_contig14276_3120_1) or (Ecto_sp3_F_contig27374_8174_1 and Ecto_sp3_F_contig27934_8331_1) or (Ecto_sp3_F_contig18885_5457_1 and Ecto_sp3_F_contig2518_7592_1) or (Ecto_sp3_F_contig4463_11572_1) or (Ecto_sp3_F_contig13801_2809_1) or (Ecto_sp3_F_contig8038_16214_1) or (Ecto_sp3_F_contig2154_6473_1) or (Ecto_sp3_F_contig18885_5457_1) or (Ecto_sp3_F_contig2518_7592_1) or (Ecto_sp3_F_contig9036_17210_1) or (Ecto_sp3_F_contig27934_8331_1) or (Ecto_sp3_F_contig27374_8174_1 and Ecto_sp3_F_contig18655_5376_1 and Ecto_sp3_F_contig27934_8331_1) or (Ecto_sp3_F_contig3168_9210_1) or (Ecto_sp3_F_contig4463_11572_1 and Ecto_sp3_F_contig899_17157_1) or (Ecto_sp3_F_contig899_17157_1) or (Ecto_sp3_F_contig27374_8174_1) or (Ecto_sp3_F_contig14102_3028_1) | -
6-O-cis-keto-mycolyl-trehalose-6-phosphatase | 6-O-cis-keto-mycolyl-trehalose 6-phosphate + H2O → trehalose-cis-keto-mono-mycolate + phosphate | cytosol | - | (Ecto_sp3_F_contig18655_5376_1) or (Ecto_sp3_F_contig16295_4256_1) or (Ecto_sp3_F_contig27934_8331_1) or (Ecto_sp3_F_contig4463_11572_1) or (Ecto_sp3_F_contig2154_6473_1) or (Ecto_sp3_F_contig8038_16214_1) or (Ecto_sp3_F_contig18885_5457_1 and Ecto_sp3_F_contig2518_7592_1) or (Ecto_sp3_F_contig14276_3120_1) or (Ecto_sp3_F_contig13801_2809_1) or (Ecto_sp3_F_contig18885_5457_1) or (Ecto_sp3_F_contig27374_8174_1 and Ecto_sp3_F_contig18655_5376_1 and Ecto_sp3_F_contig27934_8331_1) or (Ecto_sp3_F_contig27374_8174_1 and Ecto_sp3_F_contig27934_8331_1) or (Ecto_sp3_F_contig3168_9210_1) or (Ecto_sp3_F_contig2518_7592_1) or (Ecto_sp3_F_contig4463_11572_1 and Ecto_sp3_F_contig899_17157_1) or (Ecto_sp3_F_contig9036_17210_1) or (Ecto_sp3_F_contig899_17157_1) or (Ecto_sp3_F_contig27374_8174_1) or (Ecto_sp3_F_contig14102_3028_1) | -
6-O-trans-keto-mycolyl-trehalose-6-phosphatase | 6-O-trans-keto-mycolyl-trehalose 6-phosphate + H2O → trehalose-trans-keto-mono-mycolate + phosphate | cytosol | - | (Ecto_sp3_F_contig14276_3120_1) or (Ecto_sp3_F_contig27374_8174_1) or (Ecto_sp3_F_contig8038_16214_1) or (Ecto_sp3_F_contig18885_5457_1 and Ecto_sp3_F_contig2518_7592_1) or (Ecto_sp3_F_contig2154_6473_1) or (Ecto_sp3_F_contig14102_3028_1) or (Ecto_sp3_F_contig13801_2809_1) or (Ecto_sp3_F_contig18655_5376_1) or (Ecto_sp3_F_contig4463_11572_1) or (Ecto_sp3_F_contig27374_8174_1 and Ecto_sp3_F_contig18655_5376_1 and Ecto_sp3_F_contig27934_8331_1) or (Ecto_sp3_F_contig18885_5457_1) or (Ecto_sp3_F_contig27374_8174_1 and Ecto_sp3_F_contig27934_8331_1) or (Ecto_sp3_F_contig9036_17210_1) or (Ecto_sp3_F_contig3168_9210_1) or (Ecto_sp3_F_contig899_17157_1) or (Ecto_sp3_F_contig16295_4256_1) or (Ecto_sp3_F_contig4463_11572_1 and Ecto_sp3_F_contig899_17157_1) or (Ecto_sp3_F_contig2518_7592_1) or (Ecto_sp3_F_contig27934_8331_1) | -
cerotoyl-CoA carboxylase | ATP + cerotoyl-CoA + hydrogencarbonate → 2-carboxycerotoyl-CoA + ADP + phosphate + H+ | cytosol | - | (Ecto_sp3_F_contig1633_4279_1) or (Ecto_sp3_F_contig1804_5103_1 and Ecto_sp3_F_contig21825_6570_1) or (Ecto_sp3_F_contig703_15122_1) or (Ecto_sp3_F_contig37760_10385_1) or (Ecto_sp3_F_contig1804_5103_1) or (Ecto_sp3_F_contig21825_6570_1) or (Ecto_sp3_F_contig703_15122_1 and Ecto_sp3_F_contig37760_10385_1) | -

Subsystem: mycolate biosynthesis